Cardiolipin Biosynthesis CL(16:0/16:0/18:1(9Z)/22:5(4Z,7Z,10Z,13Z,16Z)) (SMP0077199, PW078215)

Organism: Bos taurus
Category: Metabolite Pathway / Metabolic
Propagated by homology from SMP0027001

Description
Cardiolipin (CL) is an important component of the inner mitochondrial membrane where it constitutes about 20% of the total lipid composition. It is essential for the optimal function of numerous enzymes that are involved in mitochondrial energy metabolism. (Wikipedia) Cardiolipin biosynthesis occurs mainly in the mitochondria, but there also exists an alternative synthesis route for CDP-diacylglycerol that takes place in the endoplasmic reticulum. This second route may supplement this pathway. All membrane-localized enzymes are coloured dark green in the image. First, dihydroxyacetone phosphate (or glycerone phosphate) from glycolysis is used by the cytosolic enzyme glycerol-3-phosphate dehydrogenase [NAD(+)] to synthesize sn-glycerol 3-phosphate. Second, the mitochondrial outer membrane enzyme glycerol-3-phosphate acyltransferase esterifies an acyl-group to the sn-1 position of sn-glycerol 3-phosphate to form 1-acyl-sn-glycerol 3-phosphate (lysophosphatidic acid or LPA). Third, the enzyme 1-acyl-sn-glycerol-3-phosphate acyltransferase converts LPA into phosphatidic acid (PA or 1,2-diacyl-sn-glycerol 3-phosphate) by esterifying an acyl-group to the sn-2 position of the glycerol backbone. PA is then transferred to the inner mitochondrial membrane to continue cardiolipin synthesis. Fourth, magnesium-dependent phosphatidate cytidylyltransferase catalyzes the conversion of PA into CDP-diacylglycerol. Fifth, CDP-diacylglycerol--glycerol-3-phosphate 3-phosphatidyltransferase synthesizes phosphatidylglycerophosphate (PGP). Sixth, phosphatidylglycerophosphatase and protein-tyrosine phosphatase dephosphorylates PGP to form phosphatidylglycerol (PG). Last, cardiolipin synthase catalyzes the synthesis of cardiolipin by transferring a phosphatidyl group from a second CDP-diacylglycerol to PG. It requires a divalent metal cation cofactor.

Proteins
Glycerol-3-phosphate dehydrogenase [NAD(+)], cytoplasmic (GPD1, Q5EA88); Phosphatidate cytidylyltransferase 2 (CDS2, A0JNC1); Dihydroxyacetone phosphate acyltransferase (GNPAT, A4IF87); CDP-diacylglycerol--glycerol-3-phosphate 3-phosphatidyltransferase, mitochondrial (PGS1, Q2KJ28); CRLS1 protein (CRLS1, A5PJS7); Protein tyrosine phosphatase, mitochondrial 1 (PTPMT1, Q2NKZ7); 1-acyl-sn-glycerol-3-phosphate acyltransferase delta (AGPAT4, Q5E9R2)

Metabolites
CDP-DG(16:0/16:0); CDP-DG(18:1(9Z)/22:5(4Z,7Z,10Z,13Z,16Z)); CL(16:0/16:0/18:1(9Z)/22:5(4Z,7Z,10Z,13Z,16Z)); Coenzyme A; Cytidine monophosphate; Cytidine triphosphate; Dihydroxyacetone phosphate; Glycerol 3-phosphate; Hydrogen Ion; LPA(16:0/0:0); NAD; NADH; PA(16:0/16:0); PG(16:0/16:0); PGP(16:0/16:0); Palmityl-CoA; Phosphate; Pyrophosphate; Water

Reactions
1. NADH + Dihydroxyacetone phosphate + Hydrogen Ion => NAD + Glycerol 3-phosphate; enzyme: Glycerol-3-phosphate dehydrogenase [NAD(+)], cytoplasmic (GPD1)
2. Palmityl-CoA + Glycerol 3-phosphate => Coenzyme A + LPA(16:0/0:0); enzyme: Dihydroxyacetone phosphate acyltransferase (GNPAT)
3. Palmityl-CoA + LPA(16:0/0:0) => Coenzyme A + PA(16:0/16:0); enzyme: 1-acyl-sn-glycerol-3-phosphate acyltransferase delta (AGPAT4)
4. Transport: PA(16:0/16:0) [Mitochondrial Outer Membrane] => PA(16:0/16:0) [Mitochondrial Inner Membrane]
5. Cytidine triphosphate + PA(16:0/16:0) => Pyrophosphate + CDP-DG(16:0/16:0); enzyme: Phosphatidate cytidylyltransferase 2 (CDS2); EC 2.7.7.41
6. Glycerol 3-phosphate + CDP-DG(16:0/16:0) => Cytidine monophosphate + PGP(16:0/16:0); enzyme: CDP-diacylglycerol--glycerol-3-phosphate 3-phosphatidyltransferase, mitochondrial (PGS1); EC 2.7.8.5
7. Water + PGP(16:0/16:0) => PG(16:0/16:0) + Phosphate; enzyme: Protein tyrosine phosphatase, mitochondrial 1 (PTPMT1)
8. PG(16:0/16:0) + CDP-DG(18:1(9Z)/22:5(4Z,7Z,10Z,13Z,16Z)) => Cytidine monophosphate + CL(16:0/16:0/18:1(9Z)/22:5(4Z,7Z,10Z,13Z,16Z)); enzyme: CRLS1 protein (CRLS1)

Linked pathways
Glycolysis via Dihydroxyacetone phosphate

References
PMID 22409430, PMID 16305752, PMID 19393038